Steroid biosynthesis in Lactiplantibacillus plantarum
Subsystem of Lactobacillus plantarum strain dm (Tjmoutinho/Lactobacillus), a genome-scale metabolic model of Lactiplantibacillus plantarum. It holds 3 reactions and 1 gene.
The model file names no subsystems; reactions are grouped by the subsystem or pathway that their identifiers have in BiGG, VMH, KEGG or MetaCyc, so a group may be only a fragment of its pathway.

1. rxn07312 (rxn07312_c), EC 2.1.1.41
   S-Adenosyl-L-methionine + Cycloartenol <-> S-Adenosyl-homocysteine + H+ + 24-Methylenecycloartanol  (cytosol)
   Genes: 1590_._552_._peg_._682

2. S-Adenosyl-L-methionine:zymosterol C-methyltransferase (rxn03063_c), EC 2.1.1.41
   S-Adenosyl-L-methionine + Zymosterol <-> S-Adenosyl-homocysteine + H+ + Fecosterol  (cytosol)
   Genes: 1590_._552_._peg_._682

3. (S)-2,3-Epoxysqualene mutase (cyclizing, lanosterol-forming) (rxn02290_c), EC 5.4.99.7
   Lanosterol -> Squalene 2,3-oxide  (cytosol)